Retinol metabolism in Salmonella pullorum (strain RKS5078 / SGSC2294)
Subsystem of Path2Models BMID000000140979, a genome-scale metabolic model of Salmonella pullorum (strain RKS5078 / SGSC2294). It holds 2 reactions and 2 genes.
The model assigns no subsystems; reactions are grouped by the KEGG pathway of their KEGG reaction, so a group may be only a fragment of its pathway. Arrows are two-way because the pipeline did not curate directions.

reaction | equation | compartment | EC | gene rule | PMID
retinol:NAD+ oxidoreductase | H(+) + NADH(2-) + retinal ⇌ all-trans-retinol + NAD(+) | intracellular | 1.1.1.1, 1.1.1.105 | SPUL_1375 or SPUL_1442 | -
retinol: NADP+ oxidoreductase | H(+) + retinal + NADPH ⇌ all-trans-retinol + NADP(+) | intracellular | 1.1.1.-, 1.1.1.105, 1.1.1.300 | SPUL_1375 or SPUL_1442 | -

Genes: SPUL_1375, SPUL_1442